Butanoate metabolism in Aquifex aeolicus (strain VF5)
Subsystem of Path2Models BMID000000141549, a genome-scale metabolic model of Aquifex aeolicus (strain VF5). It holds 6 reactions and 14 genes.
The model assigns no subsystems; reactions are grouped by the KEGG pathway of their KEGG reaction, so a group may be only a fragment of its pathway. Arrows are two-way because the pipeline did not curate directions.

1. Succinate:ubiquinone oxidoreductase, EC 1.3.5.1
   succinate(2-) + Ubiquinone <-> Ubiquinol + fumarate(2-)  (intracellular)
   Genes: aq_553 or aq_594 or aq_655

2. butanal:NADP+ oxidoreductase (CoA-acylating), EC 1.2.1.10, 1.2.1.57
   H(+) + butanoyl-CoA + NADPH <-> butanal + CoA + NADP(+)  (intracellular)

3. R03545, EC 1.1.1.-
   H(+) + butanal + NADPH <-> butan-1-ol + NADP(+)  (intracellular)

4. pyruvate:ferredoxin 2-oxidoreductase (CoA-acetylating), EC 1.2.7.-, 1.2.7.1
   H(+) + CO(2) + reduced ferredoxin + acetyl-CoA(4-) <-> CoA + oxidized ferredoxin + pyruvate  (intracellular)
   Genes: aq_1167 or aq_1168 or aq_1169 or aq_1195 or aq_1196 or aq_1200 or aq_736

5. pyruvate:pyruvate acetaldehydetransferase (decarboxylating), EC 2.2.1.6, 4.1.3.18
   H(+) + 2 pyruvate <-> CO(2) + 2-acetyllactate  (intracellular)
   Genes: aq_1851 or aq_451 or MetaCyc_GJBH_339_MONOMER or MetaCyc_GJBH_1326_MONOMER

6. Acetyl-CoA:formate C-acetyltransferase, EC 1.97.1.4, 2.3.1.54
   CoA + pyruvate <-> acetyl-CoA(4-) + formate  (intracellular)
   Genes: aq_1167 or aq_1168 or aq_1169 or aq_1195 or aq_1196 or aq_1200 or aq_736

Genes: aq_1167, aq_1168, aq_1169, aq_1195, aq_1196, aq_1200, aq_736, aq_1851, aq_451, MetaCyc_GJBH_339_MONOMER, MetaCyc_GJBH_1326_MONOMER, aq_553, aq_594, aq_655